# Nitrogen metabolism - Arthrobacter sp. Rue61a
KEGG pathway arr00910
Organism: Arthrobacter sp. Rue61a (Prokaryotes > Bacteria > Actinomycetota > Arthrobacter)
Genes are placed on KEGG's reference pathway by orthology. The organism may not use every step.
Class: Metabolism > Energy metabolism

The biological process of the nitrogen cycle is a complex interplay among different microorganisms catalyzing different reactions, where nitrogen is found in various oxidation states ranging from +5 in nitrate to -3 in ammonia. The core nitrogen cycle involves four reduction pathways and two oxidation pathways. Nitrogen fixation is the process of reducing atmospheric molecular nitrogen to ammonia, a biologically useful reduced form incorporated into amino acids and other vital compounds. The ability of fixing atmospheric nitrogen by the nitrogenase enzyme complex is present in restricted prokaryotes (diazotrophs). The other reduction pathways are assimilatory nitrate reduction and dissimilatory nitrate reduction both for conversion to ammonia, and denitrification. Denitrification is a respiration in which nitrate or nitrite is reduced as a terminal electron acceptor under low oxygen or anoxic conditions, producing gaseous nitrogen compounds (N2, NO and N2O) to the atmosphere. The two oxidation pathways are nitrification and anaerobic ammonium oxidation (anammox). Nitrification is the oxidation of ammonia (NH3) with oxygen into nitrite followed by the oxidation of nitrite into nitrate. The first step is performed by ammonia-oxidizing microorganisms (e.g., Nitrosomonas and Nitrosococcus) and the second step by nitrite-oxidizing microorganisms (e.g., Nitrobacter). Anammox is a biochemical process of oxidizing ammonium (NH4+) into dinitrogen gas (N2) using nitrite as an electron acceptor. It occurs in the anammoxosome, a membrane bound compartment inside the cytoplasm, of anammox bacteria (e.g., Planctomycetes).

Assimilatory nitrate reduction, nitrate => ammonia (module M00531, complete in this genome):
Step 1: Nitrate <=> Nitrite. Nitrite + Acceptor + H2O <=> Nitrate + Reduced acceptor (R00798, EC 1.7.99.-). Catalysed by assimilatory nitrate reductase electron transfer subunit: nasD1 (ARUE_c13220); assimilatory nitrate reductase catalytic subunit: nasC (ARUE_c13230).
Step 2: Nitrite => Ammonia. Ammonia + 3 NAD+ + 2 H2O <=> Nitrite + 3 NADH + 3 H+ (R00787, EC 1.7.1.15, 1.7.1.4). Catalysed by nitrite reductase (NADH) large subunit: nirB (ARUE_c13130); nitrite reductase (NADH) small subunit: nirD (ARUE_c13140); nitrite reductase [NAD(P)H] small subunit: ARUE_c34020; nitrite reductase [NAD(P)H] large subunit: nasD2 (ARUE_c34030). Alternatively: Ammonia + 3 NADP+ + 2 H2O <=> Nitrite + 3 NADPH + 3 H+ (R00789, EC 1.7.1.4). Catalysed by nitrite reductase [NAD(P)H] small subunit: ARUE_c34020; nitrite reductase [NAD(P)H] large subunit: nasD2.

Further reactions:
- Ammonia => L-Glutamine. ATP + L-Glutamate + Ammonia <=> ADP + Orthophosphate + L-Glutamine (R00253, EC 6.3.1.2). Catalysed by glutamine synthetase: glnA1 (ARUE_c16420), glnA2 (ARUE_c16480).
- L-Glutamate <=> Ammonia. L-Glutamate + NAD+ + H2O <=> 2-Oxoglutarate + Ammonia + NADH + H+ (R00243, EC 1.4.1.2). Catalysed by glutamate dehydrogenase: gdhB1 (ARUE_c03750), gdhB2 (ARUE_c28390).
- L-Glutamate <=> Ammonia. L-Glutamate + NADP+ + H2O <=> 2-Oxoglutarate + Ammonia + NADPH + H+ (R00248, EC 1.4.1.13, 1.4.1.4). Catalysed by glutamate dehydrogenase (NADP+): gdh (ARUE_c34610); glutamate synthase (NADPH) large chain: ARUE_c17450; glutamate synthase (NADPH) small chain: ARUE_c17460.
- L-Glutamine => L-Glutamate. 2 L-Glutamate + NADP+ <=> L-Glutamine + 2-Oxoglutarate + NADPH + H+ (R00114, EC 1.4.1.13). Catalysed by glutamate synthase (NADPH) large chain: ARUE_c17450; glutamate synthase (NADPH) small chain: ARUE_c17460.
- CO2 => HCO3-. HCO3- + H+ <=> CO2 + H2O (R10092, EC 4.2.1.1). Catalysed by carbonic anhydrase: ARUE_c12370, icfA (ARUE_c35580).
- 2-Nitropropane => Nitrite. Ethylnitronate + Oxygen + Reduced FMN <=> Acetaldehyde + Nitrite + FMN + H2O (R00025, EC 1.13.12.16). Catalysed by nitronate monooxygenase: ARUE_c29780.
- Nitrile => Ammonia. Nitrile + 2 H2O <=> Carboxylate + Ammonia (R00540, EC 3.5.5.1). Catalysed by nitrilase: nitA (ARUE_c20300).

Other genes on the map:
- ARUE_c13240: nitrite extrusion protein [K02575]

Modules complete in this genome:
- Assimilatory nitrate reduction, nitrate => ammonia (M00531)
